One subsystem of 1496.2543.PATRIC.KEGGprot.bhi (csbl/cdifficile_diet_interactions), a genome-scale metabolic model of an organism or community that the file does not name: 17 reactions and 25 genes.
The model file names no subsystems; reactions are grouped by the subsystem or pathway that their identifiers have in BiGG, VMH, KEGG or MetaCyc, so a group may be only a fragment of its pathway.
Gene identifiers with a prefix, such as cdc:CD196_2894, appear to be sequence matches in KEGG and can belong to other species.

- N-Acetylmuramate + Protein N-pros-phosphohistidine <=> 2-acetamido-3-O-[(1R)-1-carboxylatoethyl]-2-deoxy-6-O-phosphonato-beta-D-glucopyranose + Protein histidine in the cytosol. Protein-N(pai)-phosphohistidine:sugar N(pai)-phosphotransferase (EC 2.7.1.69), encoded by cdc:CD196_2894 or cdc:CD196_2845 or cdc:CD196_2357 or cdc:CD196_2815.
- N-Acetyl-beta-D-glucosamine + Protein N-pros-phosphohistidine <=> N-Acetyl-D-glucosamine 6-phosphate + Protein histidine in the cytosol. Protein-N(pai)-phosphohistidine:sugar N(pai)-phosphotransferase (EC 2.7.1.69), encoded by cdc:CD196_2881.
- N-Acetyl-D-glucosamine 6-phosphate + H2O <=> Acetate + D-Glucosamine phosphate in the cytosol. N-Acetyl-D-glucosamine-6-phosphate amidohydrolase (EC 3.5.1.25), encoded by cdc:CD196_0886 or mrub:DEO27_009135 or cdc:CD196_3229 or tto:Thethe_02000.
- D-Glucosamine phosphate <=> D-Glucosamine1-phosphate in the cytosol. Phosphoglucosamine Mutase (EC 5.4.2.10), encoded by cdc:CD196_0131.
- Acetyl-CoA + D-Glucosamine1-phosphate => CoA + H+ + N-Acetyl-D-glucosamine1-phosphate in the cytosol. Glucosamine-1-Phosphate N-Acetyltransferase (EC 2.3.1.157), encoded by cdc:CD196_3306.
- UTP + N-Acetyl-D-glucosamine1-phosphate <=> PPi + UDP-N-acetylglucosamine in the cytosol. Udp-N-Acetylglucosamine Diphosphorylase (EC 2.7.7.23), encoded by cdc:CD196_3306.
- UDP-N-acetylglucosamine + Phosphoenolpyruvate => UDP-N-acetylglucosamine enolpyruvate + Phosphate in the cytosol. Phosphoenolpyruvate:Udp-N-Acetyl-D-Glucosamine 1-Carboxyvinyl-Transferase (EC 2.5.1.7), encoded by pdc:CDIF630_00239 or sox:TM7x_02965.
- NADP + UDP-MurNAc <=> NADPH + H+ + UDP-N-acetylglucosamine enolpyruvate in the cytosol. UDP-N-acetylmuramate:NADP+ oxidoreductase (EC 1.1.1.158, 1.3.1.98), encoded by cdf:CD630_34020.
- UDP-MurNAc + NAD <=> NADH + H+ + UDP-N-acetylglucosamine enolpyruvate in the cytosol. UDP-N-acetylmuramate:NADP+ oxidoreductase (EC 1.1.1.158, 1.3.1.98), encoded by cdf:CD630_34020.
- UDP-N-acetylglucosamine => UDP-2-acetamido-2,6-dideoxy-beta-L-arabino-4-hexulose + H2O in the cytosol. Udp-N-Acetylglucosamine Hydro-Lyase (Inverting; Udp-2-Acetamido-2,6-Dideoxy-Beta-L-Arabino-Hexos-4-Ulose-Forming) (EC 4.2.1.115), encoded by gah:GAH_01467.
- UDP-N-acetylglucosamine <=> UDP-N-acetyl-D-mannosamine in the cytosol. UDP-N-acetyl-D-glucosamine 2-epimerase (EC 5.1.3.14), encoded by cdc:CD196_0909.
- GLUM + ATP <=> ADP + H+ + D-Glucosamine phosphate in the cytosol. Atp:D-Glucosamine 6-Phosphotransferase (EC 2.7.1.1, 2.7.1.8), encoded by soh:D1869_12900 or palb:EJC50_28960.
- H2O + D-Glucosamine phosphate <=> NH3 + 6-O-phosphonato-beta-D-fructofuranose in the cytosol. D-Glucosamine-6-Phosphate Aminohydrolase (Ketol Isomerizing) (EC 3.5.99.6), encoded by cdc:CD196_0887.
- N-Acetyl-D-glucosamine 6-phosphate <=> N-Acetylmannosamine 6-phosphate in the cytosol. N-Acetyl-D-glucosamine 6-phosphate 2-epimerase (EC 5.1.3.9), encoded by cdf:CD630_22410 or len:LEP3755_23670 or noe:CLI64_15455.
- 2-acetamido-3-O-[(1R)-1-carboxylatoethyl]-2-deoxy-6-O-phosphonato-beta-D-glucopyranose + H2O <=> D-Lactate + N-Acetyl-D-glucosamine 6-phosphate in the cytosol. N-Acetylmuramate 6-Phosphate Hydro-Lyase (N-Acetyl-D-Glucosamine 6-Phosphate Forming) (EC 4.2.1.126), encoded by cdc:CD196_2834.
- Chitobiose + H2O <=> 2 N-Acetyl-beta-D-glucosamine in the cytosol. chitobiose N-acetylglucosaminohydrolase (EC 3.2.1.52), encoded by abra:BN85314460.
- 5-acetamido-3,5-dideoxy-D-glycero-beta-D-galacto-non-2-ulopyranosonate <=> N-Acetyl-D-mannosamine + Pyruvate in the cytosol. N-Acetylneuraminate pyruvate-lyase (N-acetyl-D-mannosamine-forming) (EC 4.1.3.3), encoded by cdf:CD630_22400.

Subsystem: Amino sugar and nucleotide sugar metabolism